D-Arginine and D-ornithine metabolism in Nitrosomonas sp. AL212
Subsystem of Path2Models BMID000000140529, a genome-scale metabolic model of Nitrosomonas sp. AL212. It holds 3 reactions and 1 gene.
The model assigns no subsystems; reactions are grouped by the KEGG pathway of their KEGG reaction, so a group may be only a fragment of its pathway. Arrows are two-way because the pipeline did not curate directions.

- D-argininium(1+) + a 2-oxocarboxylate <=> 5-guanidino-2-oxopentanoate + a D-amino acid in the intracellular. D-Arginine:2-oxoglutarate aminotransferase (EC 2.6.1.21), encoded by NAL212_2326.
- D-ornithinium(1+) + a 2-oxocarboxylate <=> 5-amino-2-oxopentanoic acid zwitterion + a D-amino acid in the intracellular. D-Ornithine:2-oxoglutarate aminotransferase (EC 2.6.1.21), encoded by NAL212_2326.
- NH4(+) + 5-amino-2-oxopentanoic acid zwitterion + hydrogen peroxide <=> D-ornithinium(1+) + H2O + dioxygen in the intracellular. D-Ornithine:oxygen oxidoreductase (deaminating) (EC 1.4.3.3), encoded by NAL212_2326.